Pathway: Metabolic pathways - Metarhizium robertsii (part 4 of 10)
KEGG pathway maj01100
Organism: Metarhizium robertsii (Eukaryotes > Fungi > Ascomycetes > Sordariomycetes)
Genes are placed on KEGG's reference pathway by orthology. The organism may not use every step.

[Acylglycerol degradation (module M00098, complete in this genome)]
3. 1-Acylglycerol <=> Glycerol. 1-Acylglycerol + H2O <=> Glycerol + Fatty acid (R01351, EC 3.1.1.23). Catalysed by acylglycerol lipase: MAA_03678; acylglycerol lipase: MAA_09162.

[UDP-Glc biosynthesis, Glc => UDP-Glc (module M00549, complete in this genome)]
1. alpha-D-Glucose <=> alpha-D-Glucose 6-phosphate. Reaction R01786 (MAA_00809, MAA_02211, MAA_04209), as in step 1 of module M00001.
2. alpha-D-Glucose 6-phosphate <=> D-Glucose 1-phosphate. D-Glucose 1-phosphate <=> alpha-D-Glucose 6-phosphate (R00959, EC 5.4.2.2). Catalysed by phosphoglucomutase: MAA_04308.
3. D-Glucose 1-phosphate <=> UDP-glucose. UTP + D-Glucose 1-phosphate <=> Diphosphate + UDP-glucose (R00289, EC 2.7.7.9). Catalysed by UTP--glucose-1-phosphate uridylyltransferase: MAA_04189.

[Phosphatidylcholine (PC) biosynthesis, PE => PC (module M00091, complete in this genome)]
1. Phosphatidylethanolamine <=> Phosphatidyl-N-methylethanolamine. S-Adenosyl-L-methionine + Phosphatidylethanolamine <=> S-Adenosyl-L-homocysteine + Phosphatidyl-N-methylethanolamine (R02056, EC 2.1.1.17). Catalysed by phosphatidylethanolamine/phosphatidyl-N-methylethanolamine N-methyltransferase: MAA_02204; phosphatidylethanolamine N-methyltransferase: MAA_06426.
2. Phosphatidyl-N-methylethanolamine <=> Phosphatidyl-N-dimethylethanolamine. S-Adenosyl-L-methionine + Phosphatidyl-N-methylethanolamine <=> S-Adenosyl-L-homocysteine + Phosphatidyl-N-dimethylethanolamine (R03424, EC 2.1.1.71). Catalysed by phosphatidylethanolamine/phosphatidyl-N-methylethanolamine N-methyltransferase: MAA_02204.
3. Phosphatidyl-N-dimethylethanolamine <=> Phosphatidylcholine. S-Adenosyl-L-methionine + Phosphatidyl-N-dimethylethanolamine <=> S-Adenosyl-L-homocysteine + Phosphatidylcholine (R01320, EC 2.1.1.71). Catalysed by phosphatidylethanolamine/phosphatidyl-N-methylethanolamine N-methyltransferase: MAA_02204.

[Phosphatidylethanolamine (PE) biosynthesis, ethanolamine => PE (module M00092, complete in this genome)]
1. Ethanolamine <=> Ethanolamine phosphate. ATP + Ethanolamine <=> ADP + Ethanolamine phosphate (R01468, EC 2.7.1.82). Catalysed by ethanolamine kinase: MAA_00191.
2. Ethanolamine phosphate <=> CDP-ethanolamine. CTP + Ethanolamine phosphate <=> Diphosphate + CDP-ethanolamine (R02038, EC 2.7.7.14). Catalysed by ethanolamine-phosphate cytidylyltransferase: MAA_08065.
3. CDP-ethanolamine <=> Phosphatidylethanolamine. CDP-ethanolamine + 1,2-Diacyl-sn-glycerol <=> CMP + Phosphatidylethanolamine (R02057, EC 2.7.8.1). Catalysed by ethanolaminephosphotransferase: MAA_07361, MAA_08972.

[Phosphatidylethanolamine (PE) biosynthesis, PA => PS => PE (module M00093, complete in this genome)]
1. Phosphatidate <=> CDP-diacylglycerol. CTP + Phosphatidate <=> Diphosphate + CDP-diacylglycerol (R01799, EC 2.7.7.41). Catalysed by phosphatidate cytidylyltransferase: MAA_02817.
2. CDP-diacylglycerol <=> Phosphatidylserine. CDP-diacylglycerol + L-Serine <=> CMP + Phosphatidylserine (R01800, EC 2.7.8.8). Catalysed by CDP-diacylglycerol---serine O-phosphatidyltransferase: MAA_04513.
3. Phosphatidylserine <=> Phosphatidylethanolamine. Phosphatidylserine <=> Phosphatidylethanolamine + CO2 (R02055, EC 4.1.1.65). Catalysed by phosphatidylserine decarboxylase: MAA_00036, MAA_00425, MAA_02520, MAA_03325, MAA_03525, MAA_03694, MAA_06026.

[Arginine biosynthesis, ornithine => arginine (module M00844, complete in this genome)]
1. Carbamoyl phosphate + L-Ornithine <=> L-Citrulline. Carbamoyl phosphate + L-Ornithine <=> Orthophosphate + L-Citrulline (R01398, EC 2.1.3.3). Catalysed by ornithine carbamoyltransferase: MAA_07651.
2. L-Citrulline + L-Aspartate <=> N-(L-Arginino)succinate. ATP + L-Citrulline + L-Aspartate <=> AMP + Diphosphate + N-(L-Arginino)succinate (R01954, EC 6.3.4.5). Catalysed by argininosuccinate synthase: MAA_00689, MAA_01078, MAA_09345.
3. N-(L-Arginino)succinate <=> L-Arginine + Fumarate. N-(L-Arginino)succinate <=> Fumarate + L-Arginine (R01086, EC 4.3.2.1). Catalysed by argininosuccinate lyase: MAA_03054, MAA_05412.

[Glycogen biosynthesis, glucose-1P => glycogen/starch (module M00854, complete in this genome)]
1. D-Glucose 1-phosphate <=> UDP-glucose. Reaction R00289 (MAA_04189), as in step 3 of module M00549.
2. UDP-glucose <=> Amylose. UDP-glucose + Amylose <=> UDP + Amylose (R00292, EC 2.4.1.11). Catalysed by glycogen synthase: MAA_07866; glycogenin: MAA_03680.
3. From the substrate of step 1: D-Glucose 1-phosphate <=> ADP-glucose. Reaction R00948. No gene is listed for this step.
4. ADP-glucose <=> Amylose. Reaction R02421. No gene is listed for this step.
5. Amylose <=> Starch (R02110, EC 2.4.1.18). Catalysed by 1,4-alpha-glucan branching enzyme: MAA_05315.

[Chanoclavine aldehyde biosynthesis, tryptophan => chanoclavine-I aldehyde (module M00963, complete in this genome)]
1. L-Tryptophan <=> 4-(3-Methylbut-2-enyl)-L-tryptophan. Dimethylallyl diphosphate + L-Tryptophan <=> Diphosphate + 4-(3-Methylbut-2-enyl)-L-tryptophan (R01657, EC 2.5.1.34). Catalysed by tryptophan 4-dimethylallyltransferase: MAA_06736.
2. 4-(3-Methylbut-2-enyl)-L-tryptophan <=> 4-Dimethylallyl-L-abrine. 4-(3-Methylbut-2-enyl)-L-tryptophan + S-Adenosyl-L-methionine <=> 4-Dimethylallyl-L-abrine + S-Adenosyl-L-homocysteine (R10166, EC 2.1.1.261). Catalysed by 4-dimethylallyltryptophan N-methyltransferase: MAA_06738.
3. 4-Dimethylallyl-L-abrine => Chanoclavine-I. Reaction R12104. No gene is listed for this step.
4. Chanoclavine-I <=> Chanoclavine-I aldehyde. Chanoclavine-I + NAD+ <=> Chanoclavine-I aldehyde + NADH + H+ (R10128, EC 1.1.1.332). Catalysed by chanoclavine-I dehydrogenase: MAA_06739.

[Ergothioneine biosynthesis, fungi, histidine => ergothioneine (module M01061, complete in this genome)]
1. L-Histidine <=> Hercynine. L-Histidine + 3 S-Adenosyl-L-methionine + H+ <=> Hercynine + 3 S-Adenosyl-L-homocysteine (R01169, EC 2.1.1.44). Catalysed by L-histidine Nalpha-methyltransferase / hercynylcysteine S-oxide synthase: MAA_04856.
2. Hercynine <=> S-(Hercyn-2-yl)-L-cysteine S-oxide. Hercynine + L-Cysteine + Oxygen <=> S-(Hercyn-2-yl)-L-cysteine S-oxide + H2O (R11014, EC 1.21.3.10). Catalysed by L-histidine Nalpha-methyltransferase / hercynylcysteine S-oxide synthase: MAA_04856.
3. S-(Hercyn-2-yl)-L-cysteine S-oxide <=> Ergothioneine. S-(Hercyn-2-yl)-L-cysteine S-oxide + Reduced acceptor <=> Ergothioneine + Pyruvate + Ammonia + Acceptor (R11023, EC 4.4.1.36). Catalysed by hercynylcysteine S-oxide lyase: MAA_05545.

[GDP-Man biosynthesis, Man => GDP-Man (module M01015, complete in this genome)]
1. D-Mannose <=> D-Mannose 6-phosphate. ATP + D-Mannose <=> ADP + D-Mannose 6-phosphate (R01326, EC 2.7.1.1). Catalysed by hexokinase: MAA_00809, MAA_02211, MAA_04209.
2. D-Mannose 6-phosphate <=> D-Mannose 1-phosphate (R01818, EC 5.4.2.8). Catalysed by phosphomannomutase: MAA_05686.
3. D-Mannose 1-phosphate <=> GDP-mannose. GTP + D-Mannose 1-phosphate <=> Diphosphate + GDP-mannose (R00885, EC 2.7.7.13). Catalysed by mannose-1-phosphate guanylyltransferase: MAA_01903, MAA_02156; mannose-1-phosphate guanylyltransferase: MAA_09151.

[Polyamine biosynthesis, arginine => ornithine => putrescine (module M00134, complete in this genome)]
1. L-Arginine <=> L-Ornithine. L-Arginine + H2O <=> L-Ornithine + Urea (R00551, EC 3.5.3.1). Catalysed by arginase: MAA_04683, MAA_07018, MAA_10443.
2. L-Ornithine <=> Putrescine. L-Ornithine <=> Putrescine + CO2 (R00670, EC 4.1.1.17). Catalysed by ornithine decarboxylase: MAA_06162.

[Glutathione biosynthesis, glutamate => glutathione (module M00118, complete in this genome)]
1. L-Glutamate <=> gamma-L-Glutamyl-L-cysteine. ATP + L-Glutamate + L-Cysteine <=> ADP + Orthophosphate + gamma-L-Glutamyl-L-cysteine (R00894, EC 6.3.2.2). Catalysed by glutamate---cysteine ligase catalytic subunit: MAA_05600; glutamate---cysteine ligase regulatory subunit: MAA_05640.
2. gamma-L-Glutamyl-L-cysteine <=> Glutathione. ATP + gamma-L-Glutamyl-L-cysteine + Glycine <=> ADP + Orthophosphate + Glutathione (R00497, EC 6.3.2.3). Catalysed by glutathione synthase: MAA_05939.

[Sphingosine degradation (module M00100, complete in this genome)]
1. Sphingosine <=> Sphingosine 1-phosphate. Sphingosine + ATP <=> Sphingosine 1-phosphate + ADP (R01926, EC 2.7.1.91). Catalysed by sphingosine kinase: MAA_00275.
2. Sphingosine 1-phosphate <=> Ethanolamine phosphate. Sphingosine 1-phosphate <=> Ethanolamine phosphate + Hexadecenal (R06516, EC 4.1.2.27). Catalysed by sphinganine-1-phosphate aldolase: MAA_05399.

[Glycogen degradation, glycogen => glucose-6P (module M00855, complete in this genome)]
1. Starch <=> D-Glucose 1-phosphate. Starch + Orthophosphate <=> Amylose + D-Glucose 1-phosphate (R02111, EC 2.4.1.1). Catalysed by glycogen phosphorylase: MAA_05125; glycogen debranching enzyme: MAA_06996.
2. D-Glucose 1-phosphate <=> D-Glucose 6-phosphate (R08639, EC 5.4.2.2). Catalysed by phosphoglucomutase: MAA_04308.

[Lipoic acid biosynthesis, eukaryotes, octanoyl-ACP => dihydrolipoyl-H (module M00882, complete in this genome)]
1. Octanoyl-[acp] <=> [Glycine cleavage system H]-N6-octanoyl-L-lysine. Octanoyl-[acp] + Glycine cleavage system H <=> [Glycine cleavage system H]-N6-octanoyl-L-lysine + Acyl-carrier protein (R12428, EC 2.3.1.181). Catalysed by lipoyl(octanoyl) transferase 2: MAA_00858.
2. [Glycine cleavage system H]-N6-octanoyl-L-lysine <=> Dihydrolipoylprotein. [Glycine cleavage system H]-N6-octanoyl-L-lysine + [Fe-S] cluster scaffold protein carrying a [4Fe-4S]2+ cluster + 2 S-Adenosyl-L-methionine + 2 Reduced [2Fe-2S] ferredoxin + 8 H+ <=> Dihydrolipoylprotein + [Fe-S] cluster scaffold protein + 2 Hydrogen sulfide + 4 Fe2+ + 2 L-Methionine + 2 5'-Deoxyadenosine + 2 Oxidized [2Fe-2S] ferredoxin (R12424, EC 2.8.1.8). Catalysed by lipoyl synthase: MAA_09051.

[Ferricrocin biosynthesis, ornithine => ferricrocin (module M01070, complete in this genome)]
1. L-Ornithine <=> N5-Hydroxy-L-ornithine. L-Ornithine + NADPH + H+ + Oxygen <=> N5-Hydroxy-L-ornithine + NADP+ + H2O (R10789, EC 1.14.13.195, 1.14.13.196). Catalysed by L-ornithine N5-monooxygenase: MAA_01891.
2. N5-Hydroxy-L-ornithine <=> N5-Acetyl-N5-hydroxy-L-ornithine. N5-Hydroxy-L-ornithine + Acetyl-CoA <=> N5-Acetyl-N5-hydroxy-L-ornithine + CoA (R13749, EC 2.3.1.-). Catalysed by N5-hydroxyornithine acetyltransferase: MAA_05442.
3. N5-Acetyl-N5-hydroxy-L-ornithine <=> Ferricrocin. 3 N5-Acetyl-N5-hydroxy-L-ornithine + 2 Glycine + L-Serine <=> Ferricrocin (R13750). Catalysed by ferricrocin synthase: MAA_01890.

[Fatty acid elongation in mitochondria (module M00085, partly present)]
1. Acyl-CoA + Acetyl-CoA => 3-Oxoacyl-CoA. Reaction R00391. No gene is listed for this step.
2. 3-Oxoacyl-CoA => (3S)-3-Hydroxyacyl-CoA. (3S)-3-Hydroxyacyl-CoA + NAD+ <=> 3-Oxoacyl-CoA + NADH + H+ (R01778, EC 1.1.1.35). Catalysed by 3-hydroxyacyl-CoA dehydrogenase: MAA_08842.
3. (3S)-3-Hydroxyacyl-CoA => trans-2,3-Dehydroacyl-CoA. (3S)-3-Hydroxyacyl-CoA <=> trans-2,3-Dehydroacyl-CoA + H2O (R02685, EC 4.2.1.17). Catalysed by enoyl-CoA hydratase: MAA_04823, MAA_05960.
4. trans-2,3-Dehydroacyl-CoA => Acyl-CoA. Acyl-CoA + NADP+ <=> trans-2,3-Dehydroacyl-CoA + NADPH + H+ (R07162, EC 1.3.1.38). Catalysed by mitochondrial enoyl-[acyl-carrier protein] reductase / trans-2-enoyl-CoA reductase: MAA_07416.
5. From the substrate of step 1: Butanoyl-CoA + Acetyl-CoA <=> 3-Oxohexanoyl-CoA. Reaction R01177 (MAA_06480, MAA_08976, MAA_02106, MAA_02373, MAA_05558), as in step 24 of module M00087.
6. 3-Oxohexanoyl-CoA <=> (S)-Hydroxyhexanoyl-CoA. Reaction R04748 (MAA_08842), as in step 23 of module M00087.
7. (S)-Hydroxyhexanoyl-CoA <=> trans-Hex-2-enoyl-CoA. Reaction R04749 (MAA_04823, MAA_05960), as in step 22 of module M00087.
8. trans-Hex-2-enoyl-CoA <=> Hexanoyl-CoA. trans-Hex-2-enoyl-CoA + NADPH + H+ <=> Hexanoyl-CoA + NADP+ (R06985, EC 1.3.1.38). Catalysed by mitochondrial enoyl-[acyl-carrier protein] reductase / trans-2-enoyl-CoA reductase: MAA_07416.
9. Hexanoyl-CoA + Acetyl-CoA <=> 3-Oxooctanoyl-CoA. Reaction R04747 (MAA_02106, MAA_02373, MAA_05558), as in step 20 of module M00087.
10. 3-Oxooctanoyl-CoA <=> (S)-3-Hydroxyoctanoyl-CoA. Reaction R04745 (MAA_08842), as in step 19 of module M00087.
11. (S)-3-Hydroxyoctanoyl-CoA <=> trans-Oct-2-enoyl-CoA. Reaction R04746 (MAA_04823, MAA_05960), as in step 18 of module M00087.
12. trans-Oct-2-enoyl-CoA <=> Octanoyl-CoA. Octanoyl-CoA + NADP+ <=> trans-Oct-2-enoyl-CoA + NADPH + H+ (R03776, EC 1.3.1.38). Catalysed by mitochondrial enoyl-[acyl-carrier protein] reductase / trans-2-enoyl-CoA reductase: MAA_07416.
13. Octanoyl-CoA + Acetyl-CoA <=> 3-Oxodecanoyl-CoA. Reaction R03778 (MAA_02106, MAA_02373, MAA_05558), as in step 16 of module M00087.
14. 3-Oxodecanoyl-CoA <=> (S)-Hydroxydecanoyl-CoA. Reaction R04743 (MAA_08842), as in step 15 of module M00087.
15. (S)-Hydroxydecanoyl-CoA <=> trans-Dec-2-enoyl-CoA. Reaction R04744 (MAA_04823, MAA_05960), as in step 14 of module M00087.
16. trans-Dec-2-enoyl-CoA <=> Decanoyl-CoA. Decanoyl-CoA + NADP+ <=> trans-Dec-2-enoyl-CoA + NADPH + H+ (R04753, EC 1.3.1.38). Catalysed by mitochondrial enoyl-[acyl-carrier protein] reductase / trans-2-enoyl-CoA reductase: MAA_07416.
17. Decanoyl-CoA + Acetyl-CoA <=> 3-Oxododecanoyl-CoA. Reaction R04742 (MAA_02106, MAA_02373, MAA_05558), as in step 12 of module M00087.
18. 3-Oxododecanoyl-CoA <=> (S)-3-Hydroxydodecanoyl-CoA. Reaction R04741 (MAA_08842), as in step 11 of module M00087.
19. (S)-3-Hydroxydodecanoyl-CoA <=> 2-trans-Dodecenoyl-CoA. Reaction R04170 (MAA_04823, MAA_05960), as in step 10 of module M00087.
20. 2-trans-Dodecenoyl-CoA <=> Lauroyl-CoA. Lauroyl-CoA + NADP+ <=> 2-trans-Dodecenoyl-CoA + NADPH + H+ (R03856, EC 1.3.1.38). Catalysed by mitochondrial enoyl-[acyl-carrier protein] reductase / trans-2-enoyl-CoA reductase: MAA_07416.
21. Lauroyl-CoA + Acetyl-CoA <=> 3-Oxotetradecanoyl-CoA. Reaction R03858 (MAA_02106, MAA_02373, MAA_05558), as in step 8 of module M00087.
22. 3-Oxotetradecanoyl-CoA <=> (S)-3-Hydroxytetradecanoyl-CoA. Reaction R04739 (MAA_08842), as in step 7 of module M00087.
23. (S)-3-Hydroxytetradecanoyl-CoA <=> trans-Tetradec-2-enoyl-CoA. Reaction R04740 (MAA_04823, MAA_05960), as in step 6 of module M00087.
24. trans-Tetradec-2-enoyl-CoA <=> Tetradecanoyl-CoA. Tetradecanoyl-CoA + NADP+ <=> trans-Tetradec-2-enoyl-CoA + NADPH + H+ (R03989, EC 1.3.1.38). Catalysed by mitochondrial enoyl-[acyl-carrier protein] reductase / trans-2-enoyl-CoA reductase: MAA_07416.
25. Tetradecanoyl-CoA + Acetyl-CoA <=> 3-Oxopalmitoyl-CoA. Reaction R03991 (MAA_02106, MAA_02373, MAA_05558), as in step 4 of module M00087.
26. 3-Oxopalmitoyl-CoA <=> (S)-3-Hydroxyhexadecanoyl-CoA. Reaction R04737 (MAA_08842), as in step 3 of module M00087.
27. (S)-3-Hydroxyhexadecanoyl-CoA <=> trans-Hexadec-2-enoyl-CoA. Reaction R04738 (MAA_04823, MAA_05960), as in step 2 of module M00087.
28. trans-Hexadec-2-enoyl-CoA <=> Palmitoyl-CoA. Palmitoyl-CoA + NADP+ <=> trans-Hexadec-2-enoyl-CoA + NADPH + H+ (R01278, EC 1.3.1.38). Catalysed by mitochondrial enoyl-[acyl-carrier protein] reductase / trans-2-enoyl-CoA reductase: MAA_07416.

[Cholesterol biosynthesis, FPP => cholesterol (module M00101, partly present)]
1. trans,trans-Farnesyl diphosphate <=> Presqualene diphosphate. Reaction R00702 (MAA_06577, MAA_10247), as in step 1 of module M00102.
2. Presqualene diphosphate <=> Squalene. Reaction R02872 (MAA_06577, MAA_10247), as in step 2 of module M00102.
3. Squalene <=> (S)-2,3-Epoxysqualene. Reaction R02874 (MAA_06325), as in step 3 of module M00102.
4. (S)-2,3-Epoxysqualene <=> Lanosterol. Reaction R03199 (MAA_01453), as in step 4 of module M00102.
5. Lanosterol <=> 4,4-Dimethyl-5alpha-cholesta-8,14,24-trien-3beta-ol. Reaction R05640 (MAA_01342, MAA_04049), as in step 5 of module M00102.
6. 4,4-Dimethyl-5alpha-cholesta-8,14,24-trien-3beta-ol <=> 14-Demethyllanosterol. Reaction R05639 (MAA_00310, MAA_06099), as in step 6 of module M00102.
7. 14-Demethyllanosterol <=> 4alpha-Methylzymosterol-4-carboxylate. Reaction R07509 (MAA_05070), as in step 7 of module M00102.
8. 4alpha-Methylzymosterol-4-carboxylate <=> 3-Keto-4-methylzymosterol. Reaction R07494 (MAA_01307, MAA_07206), as in step 8 of module M00102.
9. 3-Keto-4-methylzymosterol <=> 4alpha-Methylzymosterol. Reaction R07495 (MAA_02120), as in step 9 of module M00102.
10. 4alpha-Methylzymosterol <=> 4alpha-Carboxy-5alpha-cholesta-8,24-dien-3beta-ol. Reaction R12403 (MAA_05070), as in step 10 of module M00102.
11. 4alpha-Carboxy-5alpha-cholesta-8,24-dien-3beta-ol <=> Zymosterone. Reaction R12404 (MAA_01307, MAA_07206), as in step 11 of module M00102.
12. Zymosterone <=> Zymosterol. Reaction R12405 (MAA_02120), as in step 12 of module M00102.
13. Zymosterol <=> 5alpha-Cholest-8-en-3beta-ol. Reaction R07498. No gene is listed for this step.
14. 5alpha-Cholest-8-en-3beta-ol <=> Lathosterol. Lathosterol <=> 5alpha-Cholest-8-en-3beta-ol (R03353, EC 5.3.3.5). Catalysed by cholestenol Delta-isomerase: MAA_03436, MAA_08625.
15. Lathosterol <=> 7-Dehydrocholesterol. Lathosterol + 2 Ferrocytochrome b5 + Oxygen + 2 H+ <=> 7-Dehydrocholesterol + 2 Ferricytochrome b5 + 2 H2O (R07215, EC 1.14.19.20). Catalysed by Delta7-sterol 5-desaturase: MAA_00604, MAA_02529.
16. 7-Dehydrocholesterol <=> Cholesterol. Reaction R01451 or R01456. No gene is listed for this step.

[Reductive pentose phosphate cycle (Calvin cycle) (module M00165, partly present)]
1. CO2 + D-Ribulose 1,5-bisphosphate <=> 3-Phospho-D-glycerate. Reaction R00024. No gene is listed for this step.
2. 3-Phospho-D-glycerate <=> 3-Phospho-D-glyceroyl phosphate. Reaction R01512 (MAA_08659), as in step 7 of module M00001.
3. 3-Phospho-D-glyceroyl phosphate <=> D-Glyceraldehyde 3-phosphate. Reaction R01061 (MAA_07675), as in step 6 of module M00001.
4. D-Glyceraldehyde 3-phosphate <=> Glycerone phosphate. Reaction R01015 (MAA_06051, MAA_10824), as in step 5 of module M00001.
5. D-Glyceraldehyde 3-phosphate + Glycerone phosphate <=> D-Fructose 1,6-bisphosphate. Reaction R01068 (MAA_00279), as in step 4 of module M00001.
6. D-Fructose 1,6-bisphosphate <=> D-Fructose 6-phosphate. Reaction R00762 (MAA_02043), as in step 8 of module M00003.
7. D-Fructose 6-phosphate + D-Glyceraldehyde 3-phosphate <=> D-Erythrose 4-phosphate + D-Xylulose 5-phosphate. Reaction R01067 (MAA_05589), as in step 8 of module M00004.
8. D-Erythrose 4-phosphate + Glycerone phosphate <=> Sedoheptulose 1,7-bisphosphate. Sedoheptulose 1,7-bisphosphate <=> Glycerone phosphate + D-Erythrose 4-phosphate (R01829, EC 4.1.2.13). Catalysed by fructose-bisphosphate aldolase, class II: MAA_00279.
9. From the product of step 7: D-Erythrose 4-phosphate + D-Fructose 6-phosphate <=> Sedoheptulose 7-phosphate + D-Glyceraldehyde 3-phosphate. Reaction R08575 (MAA_00838), as in step 7 of module M00004.
10. From the product of step 8: Sedoheptulose 1,7-bisphosphate <=> Sedoheptulose 7-phosphate. Sedoheptulose 1,7-bisphosphate + H2O <=> Sedoheptulose 7-phosphate + Orthophosphate (R01845, EC 3.1.3.37). Catalysed by sedoheptulose-bisphosphatase: MAA_03316.
11. Sedoheptulose 7-phosphate + D-Glyceraldehyde 3-phosphate <=> D-Ribose 5-phosphate + D-Xylulose 5-phosphate. Reaction R01641 (MAA_05589), as in step 6 of module M00004.
12. D-Ribose 5-phosphate <=> D-Ribulose 5-phosphate. Reaction R01056 (MAA_02753, MAA_05550), as in step 5 of module M00004.
13. From the product of step 11: D-Xylulose 5-phosphate <=> D-Ribulose 5-phosphate. Reaction R01529 (MAA_04132), as in step 4 of module M00004.
14. D-Ribulose 5-phosphate <=> D-Ribulose 1,5-bisphosphate. Reaction R01523. No gene is listed for this step.

[Tetrahydrofolate biosynthesis, GTP => THF (module M00126, partly present)]
1. GTP <=> Formamidopyrimidine nucleoside triphosphate. GTP + H2O <=> Formamidopyrimidine nucleoside triphosphate (R00428, EC 3.5.4.16). Catalysed by GTP cyclohydrolase IA: MAA_06665, MAA_09929, MAA_11733.
2. Formamidopyrimidine nucleoside triphosphate <=> 2,5-Diaminopyrimidine nucleoside triphosphate. Formamidopyrimidine nucleoside triphosphate + H2O <=> 2,5-Diaminopyrimidine nucleoside triphosphate + Formate (R05046, EC 3.5.4.16). Catalysed by GTP cyclohydrolase IA: MAA_06665, MAA_09929, MAA_11733.
3. 2,5-Diaminopyrimidine nucleoside triphosphate <=> 2,5-Diamino-6-(5'-triphosphoryl-3',4'-trihydroxy-2'-oxopentyl)-amino-4-oxopyrimidine (R05048, EC 3.5.4.16). Catalysed by GTP cyclohydrolase IA: MAA_06665, MAA_09929, MAA_11733.
4. 2,5-Diamino-6-(5'-triphosphoryl-3',4'-trihydroxy-2'-oxopentyl)-amino-4-oxopyrimidine <=> 7,8-Dihydroneopterin 3'-triphosphate. 7,8-Dihydroneopterin 3'-triphosphate + H2O <=> 2,5-Diamino-6-(5'-triphosphoryl-3',4'-trihydroxy-2'-oxopentyl)-amino-4-oxopyrimidine (R04639, EC 3.5.4.16). Catalysed by GTP cyclohydrolase IA: MAA_06665, MAA_09929, MAA_11733.
5. 7,8-Dihydroneopterin 3'-triphosphate <=> Dihydroneopterin phosphate. Reaction R04638. No gene is listed for this step.
6. Dihydroneopterin phosphate <=> 7,8-Dihydroneopterin. Reaction R04621. No gene is listed for this step.
- Alternative to steps 5-6: 7,8-Dihydroneopterin 3'-triphosphate <=> 7,8-Dihydroneopterin. 7,8-Dihydroneopterin 3'-triphosphate + 3 H2O <=> 7,8-Dihydroneopterin + 3 Orthophosphate (R04620, EC 3.1.3.1). Catalysed by alkaline phosphatase: MAA_02507, MAA_08807; alkaline phosphatase D: MAA_07007, MAA_08409.
7. 7,8-Dihydroneopterin <=> 6-(Hydroxymethyl)-7,8-dihydropterin. Reaction R03504. No gene is listed for this step.
8. 6-(Hydroxymethyl)-7,8-dihydropterin <=> 6-Hydroxymethyl-7,8-dihydropterin diphosphate. ATP + 6-(Hydroxymethyl)-7,8-dihydropterin <=> AMP + 6-Hydroxymethyl-7,8-dihydropterin diphosphate (R03503, EC 2.7.6.3). Catalysed by 2-amino-4-hydroxy-6-hydroxymethyldihydropteridine diphosphokinase / dihydropteroate synthase: MAA_06440.
9. From the product of step 7: 6-(Hydroxymethyl)-7,8-dihydropterin <=> Dihydropteroate. 6-(Hydroxymethyl)-7,8-dihydropterin + 4-Aminobenzoate <=> Dihydropteroate + H2O (R03066, EC 2.5.1.15). Catalysed by 2-amino-4-hydroxy-6-hydroxymethyldihydropteridine diphosphokinase / dihydropteroate synthase: MAA_06440.
10. From the product of step 8: 6-Hydroxymethyl-7,8-dihydropterin diphosphate <=> Dihydropteroate. 6-Hydroxymethyl-7,8-dihydropterin diphosphate + 4-Aminobenzoate <=> Diphosphate + Dihydropteroate (R03067, EC 2.5.1.15). Catalysed by 2-amino-4-hydroxy-6-hydroxymethyldihydropteridine diphosphokinase / dihydropteroate synthase: MAA_06440.
11. Dihydropteroate <=> Dihydrofolate. ATP + Dihydropteroate + L-Glutamate <=> ADP + Orthophosphate + Dihydrofolate (R02237, EC 6.3.2.12, 6.3.2.17). Catalysed by folylpolyglutamate synthase: MAA_00757, MAA_00758; dihydrofolate synthase: MAA_03215.
12. Dihydrofolate <=> Tetrahydrofolate. Tetrahydrofolate + NAD+ <=> Dihydrofolate + NADH + H+ (R00936, EC 1.5.1.3). Catalysed by dihydrofolate reductase: MAA_03194, MAA_10803. Alternatively: Tetrahydrofolate + NADP+ <=> Dihydrofolate + NADPH + H+ (R00939, EC 1.5.1.3). Catalysed by dihydrofolate reductase: MAA_03194, MAA_10803.

[GPI-anchor biosynthesis, core oligosaccharide (module M00065, partly present)]
1. 1-Phosphatidyl-D-myo-inositol <=> (GlcNAc)1 (Ino-P)1. UDP-N-acetyl-D-glucosamine + 1-Phosphatidyl-D-myo-inositol <=> UDP + G00143 (R05916, EC 2.4.1.198). Catalysed by phosphatidylinositol N-acetylglucosaminyltransferase subunit A: MAA_01753; phosphatidylinositol N-acetylglucosaminyltransferase subunit H: MAA_02611; phosphatidylinositol N-acetylglucosaminyltransferase subunit C: MAA_00817; phosphatidylinositol N-acetylglucosaminyltransferase subunit Q: MAA_10663; phosphatidylinositol N-acetylglucosaminyltransferase subunit P: MAA_00701; dolichol phosphate-mannose biosynthesis regulatory protein: MAA_06016.
2. (GlcNAc)1 (Ino-P)1 <=> (GlcN)1 (Ino-P)1. G00143 + H2O <=> G00144 + Acetate (R05917, EC 3.5.1.89). Catalysed by N-acetylglucosaminylphosphatidylinositol deacetylase: MAA_02464, MAA_09568.
3. (GlcN)1 (Ino-P)1 <=> (GlcN)1 (Ino(acyl)-P)1. G00144 + Palmitoyl-CoA <=> G00145 + CoA (R05918, EC 2.3.-.-). Catalysed by glucosaminylphosphatidylinositol acyltransferase: MAA_00778.
4. (GlcN)1 (Ino(acyl)-P)1 <=> (GlcN)1 (Ino(acyl)-P)1 (Man)1. Dolichyl phosphate D-mannose + G00145 <=> Dolichyl phosphate + G00146 (R05919, EC 2.4.1.-). Catalysed by GPI mannosyltransferase 1 subunit M: MAA_10243.
5. (GlcN)1 (Ino(acyl)-P)1 (Man)1 <=> (GlcN)1 (Ino(acyl)-P)1 (Man)2. G00146 + Dolichyl phosphate D-mannose <=> G13128 + Dolichyl phosphate (R12350, EC 2.4.1.-). Catalysed by GPI mannosyltransferase 2: MAA_02002.
6. (GlcN)1 (Ino(acyl)-P)1 (Man)2 <=> (GlcN)1 (Ino(acyl)-P)1 (Man)2 (EtN)1 (P)1. G13128 + Phosphatidylethanolamine <=> G00148 + 1,2-Diacyl-sn-glycerol (R12351, EC 2.7.-.-). Catalysed by GPI ethanolamine phosphate transferase 1: MAA_10038, MAA_11501.
7. (GlcN)1 (Ino(acyl)-P)1 (Man)2 (EtN)1 (P)1 <=> (GlcN)1 (Ino(acyl)-P)1 (Man)3 (EtN)1 (P)1. Dolichyl phosphate D-mannose + G00148 <=> Dolichyl phosphate + G00149 (R05922, EC 2.4.1.-). Catalysed by GPI mannosyltransferase 3: MAA_03499.
8. (GlcN)1 (Ino(acyl)-P)1 (Man)3 (EtN)1 (P)1 <=> (GlcN)1 (Ino(acyl)-P)1 (Man)3 (EtN)2 (P)2. Phosphatidylethanolamine + G00149 <=> 1,2-Diacyl-sn-glycerol + G13044 (R08107, EC 2.7.-.-). Catalysed by GPI ethanolamine phosphate transferase 2/3 subunit F: MAA_03075; GPI ethanolamine phosphate transferase 3 subunit O: MAA_03404.
9. (GlcN)1 (Ino(acyl)-P)1 (Man)3 (EtN)2 (P)2 <=> (GlcN)1 (Ino(acyl)-P)1 (Man)3 (EtN)3 (P)3. Phosphatidylethanolamine + G13044 <=> 1,2-Diacyl-sn-glycerol + G13152 (R12702, EC 2.7.-.-). Catalysed by GPI ethanolamine phosphate transferase 2/3 subunit F: MAA_03075; ethanolamine phosphate transferase 2 subunit G: MAA_00513.

[Heme biosynthesis, plants and bacteria, glutamate => heme (module M00121, partly present)]
1. L-Glutamate <=> L-Glutamyl-tRNA(Glu). tRNA(Glu) + L-Glutamate + ATP <=> L-Glutamyl-tRNA(Glu) + Diphosphate + AMP (R05578, EC 6.1.1.17). Catalysed by glutamyl-tRNA synthetase: MAA_02496, MAA_06184, MAA_10320.
2. L-Glutamyl-tRNA(Glu) <=> (S)-4-Amino-5-oxopentanoate. Reaction R04109. No gene is listed for this step.
3. (S)-4-Amino-5-oxopentanoate <=> 5-Aminolevulinate. 5-Aminolevulinate <=> (S)-4-Amino-5-oxopentanoate (R02272, EC 5.4.3.8). Catalysed by glutamate-1-semialdehyde 2,1-aminomutase: MAA_03888.
4. 5-Aminolevulinate <=> Porphobilinogen. Reaction R00036 (MAA_02933), as in step 2 of module M00868.
5. Porphobilinogen <=> Hydroxymethylbilane. Reaction R00084 (MAA_01321), as in step 3 of module M00868.
6. Hydroxymethylbilane <=> Uroporphyrinogen III. Reaction R03165 (MAA_04501), as in step 4 of module M00868.
7. Uroporphyrinogen III <=> Coproporphyrinogen III. Reaction R03197 (MAA_00242), as in step 5 of module M00868.
8. Coproporphyrinogen III <=> Protoporphyrinogen IX. Reaction R03220 (MAA_02675), as in step 6 of module M00868.
9. Protoporphyrinogen IX <=> Protoporphyrin. Reaction R03222 (MAA_00165), as in step 7 of module M00868.
10. Protoporphyrin <=> Heme. Reaction R00310 (MAA_01144), as in step 8 of module M00868.

[Photorespiration (module M00532, partly present)]
1. D-Ribulose 1,5-bisphosphate <=> 2-Phosphoglycolate + 3-Phospho-D-glycerate. Reaction R03140. No gene is listed for this step.
2. 2-Phosphoglycolate <=> Glycolate. Reaction R01334. No gene is listed for this step.
3. Glycolate + Oxygen <=> Glyoxylate + Hydrogen peroxide (R00475, EC 1.1.3.15). Catalysed by (S)-2-hydroxy-acid oxidase: MAA_09404.
4. Hydrogen peroxide => Oxygen. 2 Hydrogen peroxide <=> Oxygen + 2 H2O (R00009, EC 1.11.1.6). Catalysed by catalase: MAA_01261, MAA_05543, MAA_05785, MAA_05879, MAA_06740, MAA_10436.
5. From the product of step 3: Glyoxylate + L-Glutamate <=> 2-Oxoglutarate + Glycine. Glycine + 2-Oxoglutarate <=> Glyoxylate + L-Glutamate (R00372, EC 2.6.1.44). Catalysed by alanine-glyoxylate transaminase / serine-glyoxylate transaminase / serine-pyruvate transaminase: MAA_02574.
- Alternative to step 5: Glyoxylate <=> Glycine. L-Alanine + Glyoxylate <=> Pyruvate + Glycine (R00369, EC 2.6.1.44). Catalysed by alanine-glyoxylate transaminase / serine-glyoxylate transaminase / serine-pyruvate transaminase: MAA_02574.
6. Glycine <=> L-Serine. Reaction R00945 (MAA_04595, MAA_08242), as in step 1 of module M00141.
7. L-Serine + Glyoxylate <=> Hydroxypyruvate + Glycine (R00588, EC 2.6.1.45). Catalysed by alanine-glyoxylate transaminase / serine-glyoxylate transaminase / serine-pyruvate transaminase: MAA_02574.
8. Hydroxypyruvate <=> D-Glycerate. D-Glycerate + NAD+ <=> Hydroxypyruvate + NADH + H+ (R01388, EC 1.1.1.26). Catalysed by glyoxylate reductase: MAA_03375, MAA_04968.
9. D-Glycerate <=> 3-Phospho-D-glycerate. ATP + D-Glycerate <=> ADP + 3-Phospho-D-glycerate (R01514, EC 2.7.1.31). Catalysed by D-glycerate 3-kinase: MAA_05119.
10. From the product of step 7: Glycine <=> Ammonia. Reaction R01221 (MAA_08431, MAA_04490, MAA_04008, MAA_01320), as in step 4 of module M00621.

[Adenine ribonucleotide degradation, AMP => Urate (module M00958, partly present)]
1. AMP <=> IMP. AMP + H2O <=> IMP + Ammonia (R00181, EC 3.5.4.6). Catalysed by AMP deaminase: MAA_00253.
2. IMP <=> Inosine. IMP + H2O <=> Inosine + Orthophosphate (R01126, EC 3.1.3.5, 3.1.3.99, 3.1.3.-). Catalysed by 5'-nucleotidase: MAA_02811; 5'/3'-nucleotidase: MAA_10460; IMP and pyridine-specific 5'-nucleotidase: MAA_03704.
3. From the substrate of step 1: AMP <=> Adenosine. AMP + H2O <=> Adenosine + Orthophosphate (R00183, EC 3.1.3.5). Catalysed by 5'-nucleotidase: MAA_02811; 5'/3'-nucleotidase: MAA_10460.
4. Adenosine <=> Inosine. Adenosine + H2O <=> Inosine + Ammonia (R01560, EC 3.5.4.4). Catalysed by adenosine deaminase: MAA_05011; adenosine deaminase CECR1: MAA_01964, MAA_02906.
5. Inosine <=> Hypoxanthine. Reaction R01863. No gene is listed for this step.
6. Hypoxanthine <=> Xanthine. Hypoxanthine + NAD+ + H2O <=> Xanthine + NADH + H+ (R01768, EC 1.17.1.4). Catalysed by xanthine dehydrogenase/oxidase: MAA_01730. Alternatively: Hypoxanthine + Oxygen + H2O <=> Xanthine + Hydrogen peroxide (R01769, EC 1.17.3.2). Catalysed by xanthine dehydrogenase/oxidase: MAA_01730.
7. Xanthine <=> Urate. Xanthine + NAD+ + H2O <=> Urate + NADH + H+ (R02103, EC 1.17.1.4). Catalysed by xanthine dehydrogenase/oxidase: MAA_01730. Alternatively: Xanthine + H2O + Oxygen <=> Urate + Hydrogen peroxide (R02107, EC 1.17.3.2). Catalysed by xanthine dehydrogenase/oxidase: MAA_01730.

[De novo pyrimidine biosynthesis, glutamine (+ PRPP) => UMP (module M00051, partly present)]
1. L-Glutamine <=> Carbamoyl phosphate. 2 ATP + L-Glutamine + HCO3- + H2O <=> 2 ADP + Orthophosphate + L-Glutamate + Carbamoyl phosphate (R00575, EC 6.3.5.5). Catalysed by carbamoyl-phosphate synthase large subunit: MAA_07221; carbamoyl-phosphate synthase small subunit: MAA_01241; carbamoyl-phosphate synthase / aspartate carbamoyltransferase: MAA_06517.
2. Carbamoyl phosphate <=> N-Carbamoyl-L-aspartate. Carbamoyl phosphate + L-Aspartate <=> Orthophosphate + N-Carbamoyl-L-aspartate (R01397, EC 2.1.3.2). Catalysed by carbamoyl-phosphate synthase / aspartate carbamoyltransferase: MAA_06517.
3. N-Carbamoyl-L-aspartate <=> (S)-Dihydroorotate. (S)-Dihydroorotate + H2O <=> N-Carbamoyl-L-aspartate (R01993, EC 3.5.2.3). Catalysed by dihydroorotase: MAA_02337.
